Cardiolipin Biosynthesis CL(18:2(9Z,12Z)/20:2(11Z,14Z)/14:0/18:0) (SMP0295873)

Organism: Mus musculus
Category: Metabolite Pathway / Metabolic

Summary:
Cardiolipin (CL) is an important component of the inner mitochondrial membrane where it constitutes about 20% of the total lipid composition. It is essential for the optimal function of numerous enzymes that are involved in mitochondrial energy metabolism (Wikipedia). Cardiolipin biosynthesis occurs mainly in the mitochondria, but there also exists an alternative synthesis route for CDP-diacylglycerol that takes place in the endoplasmic reticulum. This second route may supplement this pathway. All membrane-localized enzymes are coloured dark green in the image. First, dihydroxyacetone phosphate (or glycerone phosphate) from glycolysis is used by the cytosolic enzyme glycerol-3-phosphate dehydrogenase [NAD(+)] to synthesize sn-glycerol 3-phosphate. Second, the mitochondrial outer membrane enzyme glycerol-3-phosphate acyltransferase esterifies an acyl-group to the sn-1 position of sn-glycerol 3-phosphate to form 1-acyl-sn-glycerol 3-phosphate (lysophosphatidic acid or LPA). Third, the enzyme 1-acyl-sn-glycerol-3-phosphate acyltransferase converts LPA into phosphatidic acid (PA or 1,2-diacyl-sn-glycerol 3-phosphate) by esterifying an acyl-group to the sn-2 position of the glycerol backbone. PA is then transferred to the inner mitochondrial membrane to continue cardiolipin synthesis. Fourth, magnesium-dependent phosphatidate cytidylyltransferase catalyzes the conversion of PA into CDP-diacylglycerol. Fifth, CDP-diacylglycerol--glycerol-3-phosphate 3-phosphatidyltransferase synthesizes phosphatidylglycerophosphate (PGP). Sixth, phosphatidylglycerophosphatase and protein-tyrosine phosphatase dephosphorylates PGP to form phosphatidylglycerol (PG). Last, cardiolipin synthase catalyzes the synthesis of cardiolipin by transferring a phosphatidyl group from a second CDP-diacylglycerol to PG. It requires a divalent metal cation cofactor.

Proteins:
Glycerol-3-phosphate dehydrogenase [NAD(+)], cytoplasmic (Gpd1, P13707); Glycerol-3-phosphate dehydrogenase [NAD(+)], cytoplasmic (Gpd1, Q5DTS5); 1-Acyl-sn-glycerol-3-phosphate acyltransferase epsilon (Agpat5, Q9D1E8); 1-acyl-sn-glycerol-3-phosphate acyltransferase epsilon (Agpat5, Q8CGN6); Phosphatidate cytidylyltransferase 2 (Cds2, Q99L43); Phosphatidate cytidylyltransferase 2 (Cds2, Q6NSU1); CDP-diacylglycerol--glycerol-3-phosphate 3-phosphatidyltransferase, mitochondrial (Pgs1, Q8BHF7); CDP-diacylglycerol--glycerol-3-phosphate 3-phosphatidyltransferase, mitochondrial (Pgs1, Q8R4R7); Phosphatidylglycerophosphatase and protein-tyrosine phosphatase 1 (Ptpmt1, Q66GT5); Phosphatidylglycerophosphatase and protein-tyrosine phosphatase 1 (Ptpmt1, Q9D622); Glycerol-3-phosphate acyltransferase; Cardiolipin synthase

Genes in the diagram:
Gpam, Crls1

Metabolites:
CDP-DG(14:0/18:0); Coenzyme A; Cytidine monophosphate; Cytidine triphosphate; Dihydroxyacetone phosphate; Eicosadienoyl-CoA; Glycerol 3-phosphate; Hydrogen Ion; Linoleoyl-CoA; LysoPA(18:2(9Z,12Z)/0:0); NAD; NADH; PA(18:2(9Z,12Z)/20:2(11Z,14Z)); PG(16:0/16:0); Phosphate; Pyrophosphate; Water

Reactions among these elements:
1. Dihydroxyacetone phosphate + NADH => Glycerol 3-phosphate + NAD; enzyme: Glycerol-3-phosphate dehydrogenase [NAD(+)], cytoplasmic (Gpd1)
2. Linoleoyl-CoA + Glycerol 3-phosphate => Coenzyme A + LysoPA(18:2(9Z,12Z)/0:0); enzyme: Glycerol-3-phosphate acyltransferase (Gpam), glycerol-3-phosphate acyltransferase
3. LysoPA(18:2(9Z,12Z)/0:0) + Eicosadienoyl-CoA => Coenzyme A + PA(18:2(9Z,12Z)/20:2(11Z,14Z)); enzyme: 1-Acyl-sn-glycerol-3-phosphate acyltransferase epsilon

References:
PMID 3027100, PMID 3755721, PMID 3015943, PMID 1721057, PMID 16682971, PMID 16141072